Fatty acid synthesis in Escherichia coli KTE129
Subsystem of AGORA2 Escherichia coli KTE129, a genome-scale metabolic model of Escherichia coli KTE129, version 2.01. It holds 132 reactions and 12 genes.

- 10-methyl-trans-undec-2-enoyl-ACP + H+ + NADH -> 10-methyl-undecanoyl-ACP + NAD+ in the cytosol. 10-methyl-trans-undec-2-enoyl-ACPNAD+ oxidoreductase (A-specific) (EC 1.3.1.9), encoded by WIS_RS18155.
- 10-methyl-undecanoyl-ACP + H+ + Malonyl-[acyl-carrier protein] -> 12-methyl-3-oxo-tridecanoyl-ACP + acyl carrier protein + CO2 in the cytosol. 10-methyl-undecanoyl-ACPmalonyl-[acyl-carrier-protein] C-acyltransferase (decarboxylating) (EC 2.3.1.41), encoded by WIS_RS19060 and WIS_RS19080.
- 12-methyl-3-oxo-tridecanoyl-ACP + H+ + NADPH <-> 12-methyl-3-hydroxy-tridecanoyl-ACP + NADP+ in the cytosol. 12-methyl-3-oxo-tridecanoyl-ACPNADP+ oxidoreductase (EC 1.1.1.100), encoded by WIS_RS21405 or WIS_RS19070.
- acyl carrier protein + CO2 + H2O + Myristoyl-ACP (n-C14:0ACP) + 2 NADP+ -> Dodecanoyl-ACP (n-C12:0ACP) + 3 H+ + Malonyl-[acyl-carrier protein] + 2 NADPH in the cytosol. Fatty-acyl-ACP synthase (n-C14:0ACP), reversed, no gene assigned.
- Dodecanoyl-ACP (n-C12:0ACP) + H+ + Malonyl-[acyl-carrier protein] -> 3-Oxotetradecanoyl-[acyl-carrier protein] + acyl carrier protein + CO2 in the cytosol. 3-oxoacyl-[acyl-carrier-protein] synthase (n-C14:0) (EC 2.3.1.41), encoded by (WIS_RS19080 and WIS_RS19060) or WIS_RS12250.
- 3-Oxotetradecanoyl-[acyl-carrier protein] + H+ + NADPH <-> (R)-3-Hydroxytetradecanoyl-[acyl-carrier protein] + NADP+ in the cytosol. 3-oxoacyl-[acyl-carrier-protein] reductase (n-C14:0) (EC 1.1.1.100), encoded by WIS_RS19070 or WIS_RS21405.
- (R)-3-Hydroxytetradecanoyl-[acyl-carrier protein] -> H2O + trans-Tetradec-2-enoyl-[acyl-carrier protein] in the cytosol. 3-hydroxyacyl-[acyl-carrier-protein] dehydratase (n-C14:0) (EC 4.2.1.59), no gene assigned.
- H+ + NADH + trans-Tetradec-2-enoyl-[acyl-carrier protein] -> Myristoyl-ACP (n-C14:0ACP) + NAD+ in the cytosol. enoyl-[acyl-carrier-protein] reductase (NADH) (n-C14:0) (EC 1.3.1.9), encoded by WIS_RS18155.
- H+ + Malonyl-[acyl-carrier protein] + Myristoyl-ACP (n-C14:0ACP) -> 3-Oxohexadecanoyl-[acyl-carrier protein] + acyl carrier protein + CO2 in the cytosol. 3-oxoacyl-[acyl-carrier-protein] synthase (n-C16:0) (EC 2.3.1.41), encoded by (WIS_RS19080 and WIS_RS19060) or WIS_RS12250.
- 3-Oxohexadecanoyl-[acyl-carrier protein] + H+ + NADPH <-> R-3-hydroxypalmitoyl-[acyl-carrier protein] + NADP+ in the cytosol. 3-oxoacyl-[acyl-carrier-protein] reductase (n-C16:0) (EC 1.1.1.100), encoded by WIS_RS21405 or WIS_RS19070.
- R-3-hydroxypalmitoyl-[acyl-carrier protein] -> H2O + trans-Hexadec-2-enoyl-[acyl-carrier protein] in the cytosol. 3-hydroxyacyl-[acyl-carrier-protein] dehydratase (n-C16:0) (EC 4.2.1.59), no gene assigned.
- H+ + NADH + trans-Hexadec-2-enoyl-[acyl-carrier protein] -> NAD+ + Palmitoyl-ACP (n-C16:0ACP) in the cytosol. enoyl-[acyl-carrier-protein] reductase (NADH) (n-C16:0) (EC 1.3.1.9), encoded by WIS_RS18155.
- H+ + Malonyl-[acyl-carrier protein] + Palmitoyl-ACP (n-C16:0ACP) -> 3-Oxooctadecanoyl-[acyl-carrier protein] + acyl carrier protein + CO2 in the cytosol. 3-oxoacyl-[acyl-carrier-protein] synthase (n-C18:0) (EC 2.3.1.41), encoded by WIS_RS19060 and WIS_RS19080.
- 3-Oxooctadecanoyl-[acyl-carrier protein] + H+ + NADPH <-> (R)-3-Hydroxyoctadecanoyl-[acyl-carrier protein] + NADP+ in the cytosol. 3-oxoacyl-[acyl-carrier-protein] reductase (n-C18:0) (EC 1.1.1.100), encoded by WIS_RS19070 or WIS_RS21405.
- (R)-3-Hydroxyoctadecanoyl-[acyl-carrier protein] -> H2O + trans-octadec-2-enoyl-[acyl-carrier protein] in the cytosol. 3-hydroxyacyl-[acyl-carrier-protein] dehydratase (n-C18:0) (EC 4.2.1.59), no gene assigned.
- H+ + NADH + trans-octadec-2-enoyl-[acyl-carrier protein] -> NAD+ + Octadecanoyl-ACP (n-C18:0ACP) in the cytosol. enoyl-[acyl-carrier-protein] reductase (NADH) (n-C18:0) (EC 1.3.1.9), encoded by WIS_RS18155.
- H+ + Malonyl-[acyl-carrier protein] + Octanoyl-ACP (n-C8:0ACP) -> 3-Oxodecanoyl-[acyl-carrier protein] + acyl carrier protein + CO2 in the cytosol. 3-oxoacyl-[acyl-carrier-protein] synthase (n-C10:0) (EC 2.3.1.41), encoded by (WIS_RS19080 and WIS_RS19060) or WIS_RS12250.
- 3-Oxodecanoyl-[acyl-carrier protein] + H+ + NADPH <-> (R)-3-Hydroxydecanoyl-[acyl-carrier protein] + NADP+ in the cytosol. 3-oxoacyl-[acyl-carrier-protein] reductase (n-C10:0) (EC 1.1.1.100), encoded by WIS_RS19070 or WIS_RS21405.
- (R)-3-Hydroxydecanoyl-[acyl-carrier protein] -> H2O + trans-Dec-2-enoyl-[acyl-carrier protein] in the cytosol. 3-hydroxyacyl-[acyl-carrier-protein] dehydratase (n-C10:0) (EC 4.2.1.59), no gene assigned.
- H+ + NADH + trans-Dec-2-enoyl-[acyl-carrier protein] -> Decanoyl-ACP (n-C10:0ACP) + NAD+ in the cytosol. enoyl-[acyl-carrier-protein] reductase (NADH) (n-C10:0) (EC 1.3.1.9), encoded by WIS_RS18155.
- Decanoyl-ACP (n-C10:0ACP) + H+ + Malonyl-[acyl-carrier protein] -> 3-Oxododecanoyl-[acyl-carrier protein] + acyl carrier protein + CO2 in the cytosol. 3-oxoacyl-[acyl-carrier-protein] synthase (n-C12:0) (EC 2.3.1.41), encoded by (WIS_RS19060 and WIS_RS19080) or WIS_RS12250.
- 3-Oxododecanoyl-[acyl-carrier protein] + H+ + NADPH <-> (R)-3-Hydroxydodecanoyl-[acyl-carrier protein] + NADP+ in the cytosol. 3-oxoacyl-[acyl-carrier-protein] reductase (n-C12:0) (EC 1.1.1.100), encoded by WIS_RS19070 or WIS_RS21405.
- (R)-3-Hydroxydodecanoyl-[acyl-carrier protein] -> H2O + trans-Dodec-2-enoyl-[acyl-carrier protein] in the cytosol. 3-hydroxyacyl-[acyl-carrier-protein] dehydratase (n-C12:0) (EC 4.2.1.59), no gene assigned.
- H+ + NADH + trans-Dodec-2-enoyl-[acyl-carrier protein] -> Dodecanoyl-ACP (n-C12:0ACP) + NAD+ in the cytosol. enoyl-[acyl-carrier-protein] reductase (NADH) (n-C12:0) (EC 1.3.1.9), encoded by WIS_RS18155.
- 10-methyl-dodecanoyl-ACP + H+ + Malonyl-[acyl-carrier protein] -> 12-methyl-3-oxo-tetra-decanoyl-ACP + acyl carrier protein + CO2 in the cytosol. 10-methyl-dodecanoyl-ACPmalonyl-[acyl-carrier-protein] C-acyltransferase (decarboxylating) (EC 2.3.1.41), encoded by WIS_RS19080 and WIS_RS19060.
- 12-methyl-3-oxo-tetra-decanoyl-ACP + H+ + NADPH <-> 12-methyl-3-hydroxy-tetra-decanoyl-ACP + NADP+ in the cytosol. 12-methyl-3-oxo-tetra-decanoyl-ACPNADP+ oxidoreductase (EC 1.1.1.100), encoded by WIS_RS21405 or WIS_RS19070.
- 12-methyl-3-hydroxy-tetra-decanoyl-ACP -> 12-methyl-trans-tetra-dec-2-enoyl-ACP + H2O in the cytosol. 12-methyl-3-hydroxy-tetra-decanoyl-ACP hydro-lyase (EC 4.2.1.59), no gene assigned.
- 12-methyl-trans-tetra-dec-2-enoyl-ACP + H+ + NADH -> 12-methyl-tetra-decanoyl-ACP + NAD+ in the cytosol. 12-methyl-trans-tetra-dec-2-enoyl-ACPNAD+ oxidoreductase (A-specific) (EC 1.3.1.9), encoded by WIS_RS18155.
- 12-methyl-tetra-decanoyl-ACP + H+ + Malonyl-[acyl-carrier protein] -> 14-methyl-3-oxo-hexa-decanoyl-ACP + acyl carrier protein + CO2 in the cytosol. 12-methyl-tetra-decanoyl-ACPmalonyl-[acyl-carrier-protein] C-acyltransferase (decarboxylating) (EC 2.3.1.41), encoded by WIS_RS19080 and WIS_RS19060.
- 14-methyl-3-oxo-hexa-decanoyl-ACP + H+ + NADPH <-> 14-methyl-3-hydroxy-hexa-decanoyl-ACP + NADP+ in the cytosol. 14-methyl-3-oxo-hexa-decanoyl-ACPNADP+ oxidoreductase (EC 1.1.1.100), encoded by WIS_RS21405 or WIS_RS19070.
- 14-methyl-3-hydroxy-hexa-decanoyl-ACP -> 14-methyl-trans-hexa-dec-2-enoyl-ACP + H2O in the cytosol. 14-methyl-3-hydroxy-hexa-decanoyl-ACP hydro-lyase (EC 4.2.1.59), no gene assigned.
- 14-methyl-trans-hexa-dec-2-enoyl-ACP + H+ + NADH -> 14-methyl-hexa-decanoyl-ACP + NAD+ in the cytosol. 14-methyl-trans-hexa-dec-2-enoyl-ACPNAD+ oxidoreductase (A-specific) (EC 1.3.1.9), encoded by WIS_RS18155.
- 11-methyl-dodecanoyl-ACP + H+ + Malonyl-[acyl-carrier protein] -> 13-methyl-3-oxo-tetra-decanoyl-ACP + acyl carrier protein + CO2 in the cytosol. 11-methyl-dodecanoyl-ACPmalonyl-[acyl-carrier-protein] C-acyltransferase (decarboxylating) (EC 2.3.1.41), encoded by WIS_RS19080 and WIS_RS19060.
- 13-methyl-3-oxo-tetra-decanoyl-ACP + H+ + NADPH <-> 13-methyl-3-hydroxy-tetra-decanoyl-ACP + NADP+ in the cytosol. 13-methyl-3-oxo-tetra-decanoyl-ACPNADP+ oxidoreductase (EC 1.1.1.100), encoded by WIS_RS19070 or WIS_RS21405.
- 13-methyl-3-hydroxy-tetra-decanoyl-ACP -> 13-methyl-trans-tetra-dec-2-enoyl-ACP + H2O in the cytosol. 13-methyl-3-hydroxy-tetra-decanoyl-ACP hydro-lyase (EC 4.2.1.59), no gene assigned.
- 13-methyl-trans-tetra-dec-2-enoyl-ACP + H+ + NADH -> 13-methyl-tetra-decanoyl-ACP + NAD+ in the cytosol. 13-methyl-trans-tetra-dec-2-enoyl-ACPNAD+ oxidoreductase (A-specific) (EC 1.3.1.9), encoded by WIS_RS18155.
- 13-methyl-tetra-decanoyl-ACP + H+ + Malonyl-[acyl-carrier protein] -> 15-methyl-3-oxo-hexa-decanoyl-ACP + acyl carrier protein + CO2 in the cytosol. 13-methyl-tetra-decanoyl-ACPmalonyl-[acyl-carrier-protein] C-acyltransferase (decarboxylating) (EC 2.3.1.41), encoded by WIS_RS19060 and WIS_RS19080.
- 15-methyl-3-oxo-hexa-decanoyl-ACP + H+ + NADPH <-> 15-methyl-3-hydroxy-hexa-decanoyl-ACP + NADP+ in the cytosol. 15-methyl-3-oxo-hexa-decanoyl-ACPNADP+ oxidoreductase (EC 1.1.1.100), encoded by WIS_RS19070 or WIS_RS21405.
- 15-methyl-3-hydroxy-hexa-decanoyl-ACP -> 15-methyl-trans-hexa-dec-2-enoyl-ACP + H2O in the cytosol. 15-methyl-3-hydroxy-hexa-decanoyl-ACP hydro-lyase (EC 4.2.1.59), no gene assigned.
- 15-methyl-trans-hexa-dec-2-enoyl-ACP + H+ + NADH -> 15-methyl-hexa-decanoyl-ACP + NAD+ in the cytosol. 15-methyl-trans-hexa-dec-2-enoyl-ACPNAD+ oxidoreductase (A-specific) (EC 1.3.1.9), encoded by WIS_RS18155.
- 12-methyl-tridecanoyl-ACP + H+ + Malonyl-[acyl-carrier protein] -> 14-methyl-3-oxo-pentadecanoyl-ACP + acyl carrier protein + CO2 in the cytosol. 12-methyl-tridecanoyl-ACPmalonyl-[acyl-carrier-protein] C-acyltransferase (decarboxylating) (EC 2.3.1.41), encoded by WIS_RS19060 and WIS_RS19080.
- 14-methyl-3-oxo-pentadecanoyl-ACP + H+ + NADPH <-> 14-methyl-3-hydroxy-pentadecanoyl-ACP + NADP+ in the cytosol. 14-methyl-3-oxo-pentadecanoyl-ACPNADP+ oxidoreductase (EC 1.1.1.100), encoded by WIS_RS21405 or WIS_RS19070.
- 2-methylpropionyl-ACP,isobutyryl-ACP + H+ + Malonyl-[acyl-carrier protein] -> 4-methyl-3-oxo-pentanoyl-ACP + acyl carrier protein + CO2 in the cytosol. 2-methylpropionyl-ACPmalonyl-[acyl-carrier-protein] C-acyltransferase (decarboxylating) (EC 2.3.1.41), encoded by WIS_RS19080 and WIS_RS19060.
- 4-methyl-3-oxo-pentanoyl-ACP + H+ + NADPH <-> 4-methyl-3-hydroxy-pentanoyl-ACP + NADP+ in the cytosol. 4-methyl-3-oxo-pentanoyl-ACPNADP+ oxidoreductase (EC 1.1.1.100), encoded by WIS_RS19070 or WIS_RS21405.
- 3-methylbutanoyl-ACP,isovaleryl-ACP + H+ + Malonyl-[acyl-carrier protein] -> 5-methyl-3-oxo-hexanoyl-ACP + acyl carrier protein + CO2 in the cytosol. 3-methylbutanoyl-ACPmalonyl-[acyl-carrier-protein] C-acyltransferase (decarboxylating) (EC 2.3.1.41), encoded by WIS_RS19080 and WIS_RS19060.
- 5-methyl-3-oxo-hexanoyl-ACP + H+ + NADPH <-> 5-methyl-3-hydroxy-hexanoyl-ACP + NADP+ in the cytosol. 5-methyl-3-oxo-hexanoyl-ACPNADP+ oxidoreductase (EC 1.1.1.100), encoded by WIS_RS19070 or WIS_RS21405.
- 5-methyl-3-hydroxy-hexanoyl-ACP -> 5-methyl-trans-hex-2-enoyl-ACP + H2O in the cytosol. 5-methyl-3-hydroxy-hexanoyl-ACP hydro-lyase (EC 4.2.1.59), no gene assigned.
- 5-methyl-trans-hex-2-enoyl-ACP + H+ + NADH -> 5-methyl-hexanoyl-ACP + NAD+ in the cytosol. 5-methyl-trans-hex-2-enoyl-ACPNAD+ oxidoreductase (A-specific) (EC 1.3.1.9), encoded by WIS_RS18155.
- 5-methyl-hexanoyl-ACP + H+ + Malonyl-[acyl-carrier protein] -> 7-methyl-3-oxo-octanoyl-ACP + acyl carrier protein + CO2 in the cytosol. 5-methyl-hexanoyl-ACPmalonyl-[acyl-carrier-protein] C-acyltransferase (decarboxylating) (EC 2.3.1.41), encoded by WIS_RS19060 and WIS_RS19080.
- 7-methyl-3-oxo-octanoyl-ACP + H+ + NADPH <-> 7-methyl-3-hydroxy-octanoyl-ACP + NADP+ in the cytosol. 7-methyl-3-oxo-octanoyl-ACPNADP+ oxidoreductase (EC 1.1.1.100), encoded by WIS_RS21405 or WIS_RS19070.
- 7-methyl-3-hydroxy-octanoyl-ACP -> 7-methyl-trans-oct-2-enoyl-ACP + H2O in the cytosol. 7-methyl-3-hydroxy-octanoyl-ACP hydro-lyase (EC 4.2.1.59), no gene assigned.
- 7-methyl-trans-oct-2-enoyl-ACP + H+ + NADH -> 7-methyl-octanoyl-ACP + NAD+ in the cytosol. 7-methyl-trans-oct-2-enoyl-ACPNAD+ oxidoreductase (A-specific) (EC 1.3.1.9), encoded by WIS_RS18155.
- 7-methyl-octanoyl-ACP + H+ + Malonyl-[acyl-carrier protein] -> 9-methyl-3-oxo-decanoyl-ACP + acyl carrier protein + CO2 in the cytosol. 7-methyl-octanoyl-ACPmalonyl-[acyl-carrier-protein] C-acyltransferase (decarboxylating) (EC 2.3.1.41), encoded by WIS_RS19060 and WIS_RS19080.
- 9-methyl-3-oxo-decanoyl-ACP + H+ + NADPH <-> 9-methyl-3-hydroxy-decanoyl-ACP + NADP+ in the cytosol. 9-methyl-3-oxo-decanoyl-ACPNADP+ oxidoreductase (EC 1.1.1.100), encoded by WIS_RS19070 or WIS_RS21405.
- 9-methyl-3-hydroxy-decanoyl-ACP -> 9-methyl-trans-dec-2-enoyl-ACP + H2O in the cytosol. 9-methyl-3-hydroxy-decanoyl-ACP hydro-lyase (EC 4.2.1.59), no gene assigned.
- 9-methyl-trans-dec-2-enoyl-ACP + H+ + NADH -> 9-methyl-decanoyl-ACP + NAD+ in the cytosol. 9-methyl-trans-dec-2-enoyl-ACPNAD+ oxidoreductase (A-specific) (EC 1.3.1.9), encoded by WIS_RS18155.
- 9-methyl-decanoyl-ACP + H+ + Malonyl-[acyl-carrier protein] -> 11-methyl-3-oxo-dodecanoyl-ACP + acyl carrier protein + CO2 in the cytosol. 9-methyl-decanoyl-ACPmalonyl-[acyl-carrier-protein] C-acyltransferase (decarboxylating) (EC 2.3.1.41), encoded by WIS_RS19060 and WIS_RS19080.
- 11-methyl-3-oxo-dodecanoyl-ACP + H+ + NADPH <-> 11-methyl-3-hydroxy-dodecanoyl-ACP + NADP+ in the cytosol. 11-methyl-3-oxo-dodecanoyl-ACPNADP+ oxidoreductase (EC 1.1.1.100), encoded by WIS_RS21405 or WIS_RS19070.
- 11-methyl-3-hydroxy-dodecanoyl-ACP -> 11-methyl-trans-dodec-2-enoyl-ACP + H2O in the cytosol. 11-methyl-3-hydroxy-dodecanoyl-ACP hydro-lyase (EC 4.2.1.59), no gene assigned.
- 11-methyl-trans-dodec-2-enoyl-ACP + H+ + NADH -> 11-methyl-dodecanoyl-ACP + NAD+ in the cytosol. 11-methyl-trans-dodec-2-enoyl-ACPNAD+ oxidoreductase (A-specific) (EC 1.3.1.9), encoded by WIS_RS18155.
- 2-methylbutanoyl-ACP,2-methylbutyryl-ACP + H+ + Malonyl-[acyl-carrier protein] -> 4-methyl-3-oxo-hexanoyl-ACP + acyl carrier protein + CO2 in the cytosol. 4-methyl-3-oxo-hexanoyl-ACPmalonyl-[acyl-carrier-protein] C-acyltransferase (decarboxylating) (EC 2.3.1.41), encoded by WIS_RS19060 and WIS_RS19080.
- 4-methyl-3-oxo-hexanoyl-ACP + H+ + NADPH <-> 4-methyl-3-hydroxy-hexanoyl-ACP + NADP+ in the cytosol. 4-methyl-3-oxo-hexanoyl-ACPNADP+ oxidoreductase (EC 1.1.1.100), encoded by WIS_RS21405 or WIS_RS19070.
- 4-methyl-3-hydroxy-hexanoyl-ACP -> 4-methyl-trans-hex-2-enoyl-ACP + H2O in the cytosol. 4-methyl-3-hydroxy-hexanoyl-ACP hydro-lyase (EC 4.2.1.59), no gene assigned.
- 4-methyl-trans-hex-2-enoyl-ACP + H+ + NADH -> 4-methyl-hexanoyl-ACP + NAD+ in the cytosol. 4-methyl-trans-hex-2-enoyl-ACPNAD+ oxidoreductase (A-specific) (EC 1.3.1.9), encoded by WIS_RS18155.
- 4-methyl-hexanoyl-ACP + H+ + Malonyl-[acyl-carrier protein] -> 6-methyl-3-oxo-octanoyl-ACP + acyl carrier protein + CO2 in the cytosol. 4-methyl-hexanoyl-ACPmalonyl-[acyl-carrier-protein] C-acyltransferase (decarboxylating) (EC 2.3.1.41), encoded by WIS_RS19060 and WIS_RS19080.
- 6-methyl-3-oxo-octanoyl-ACP + H+ + NADPH <-> 6-methyl-3-hydroxy-octanoyl-ACP + NADP+ in the cytosol. 6-methyl-3-oxo-octanoyl-ACPNADP+ oxidoreductase (EC 1.1.1.100), encoded by WIS_RS21405 or WIS_RS19070.
- 6-methyl-3-hydroxy-octanoyl-ACP -> 6-methyl-trans-oct-2-enoyl-ACP + H2O in the cytosol. 6-methyl-3-hydroxy-octanoyl-ACP hydro-lyase (EC 4.2.1.59), no gene assigned.
- 6-methyl-trans-oct-2-enoyl-ACP + H+ + NADH -> 6-methyl-octanoyl-ACP + NAD+ in the cytosol. 6-methyl-trans-oct-2-enoyl-ACPNAD+ oxidoreductase (A-specific) (EC 1.3.1.9), encoded by WIS_RS18155.
- 6-methyl-octanoyl-ACP + H+ + Malonyl-[acyl-carrier protein] -> 8-methyl-3-oxo-decanoyl-ACP + acyl carrier protein + CO2 in the cytosol. 6-methyl-octanoyl-ACPmalonyl-[acyl-carrier-protein] C-acyltransferase (decarboxylating) (EC 2.3.1.41), encoded by WIS_RS19060 and WIS_RS19080.
- 8-methyl-3-oxo-decanoyl-ACP + H+ + NADPH <-> 8-methyl-3-hydroxy-decanoyl-ACP + NADP+ in the cytosol. 8-methyl-3-oxo-decanoyl-ACPNADP+ oxidoreductase (EC 1.1.1.100), encoded by WIS_RS21405 or WIS_RS19070.
- 8-methyl-3-hydroxy-decanoyl-ACP -> 8-methyl-trans-dec-2-enoyl-ACP + H2O in the cytosol. 8-methyl-3-hydroxy-decanoyl-ACP hydro-lyase (EC 4.2.1.59), no gene assigned.
- 8-methyl-trans-dec-2-enoyl-ACP + H+ + NADH -> 8-methyl-decanoyl-ACP + NAD+ in the cytosol. 8-methyl-trans-dec-2-enoyl-ACPNAD+ oxidoreductase (A-specific) (EC 1.3.1.9), encoded by WIS_RS18155.
- 8-methyl-decanoyl-ACP + H+ + Malonyl-[acyl-carrier protein] -> 10-methyl-3-oxo-dodecanoyl-ACP + acyl carrier protein + CO2 in the cytosol. 8-methyl-decanoyl-ACPmalonyl-[acyl-carrier-protein] C-acyltransferase (decarboxylating) (EC 2.3.1.41), encoded by WIS_RS19060 and WIS_RS19080.
- 10-methyl-3-oxo-dodecanoyl-ACP + H+ + NADPH <-> 10-methyl-3-hydroxy-dodecanoyl-ACP + NADP+ in the cytosol. 10-methyl-3-oxo-dodecanoyl-ACPNADP+ oxidoreductase (EC 1.1.1.100), encoded by WIS_RS21405 or WIS_RS19070.
- 10-methyl-3-hydroxy-dodecanoyl-ACP -> 10-methyl-trans-dodec-2-enoyl-ACP + H2O in the cytosol. 10-methyl-3-hydroxy-dodecanoyl-ACP hydro-lyase (EC 4.2.1.59), no gene assigned.
- 10-methyl-trans-dodec-2-enoyl-ACP + H+ + NADH -> 10-methyl-dodecanoyl-ACP + NAD+ in the cytosol. 10-methyl-trans-dodec-2-enoyl-ACPNAD+ oxidoreductase (A-specific) (EC 1.3.1.9), encoded by WIS_RS18155.
- 4-methyl-pentanoyl-ACP + H+ + Malonyl-[acyl-carrier protein] -> 6-methyl-3-oxo-heptanoyl-ACP + acyl carrier protein + CO2 in the cytosol. 4-methyl-pentanoyl-ACPmalonyl-[acyl-carrier-protein] C-acyltransferase (decarboxylating) (EC 2.3.1.41), encoded by WIS_RS19060 and WIS_RS19080.
- 6-methyl-3-oxo-heptanoyl-ACP + H+ + NADPH <-> 6-methyl-3-hydroxy-heptanoyl-ACP + NADP+ in the cytosol. 6-methyl-3-oxo-heptanoyl-ACPNADP+ oxidoreductase (EC 1.1.1.100), encoded by WIS_RS19070 or WIS_RS21405.
- Butyryl-ACP (n-C4:0ACP) + H+ + Malonyl-[acyl-carrier protein] -> 3-Oxohexanoyl-[acyl-carrier protein] + acyl carrier protein + CO2 in the cytosol. 3-oxoacyl-[acyl-carrier-protein] synthase (n-C6:0) (EC 2.3.1.41), encoded by (WIS_RS19060 and WIS_RS19080) or WIS_RS12250.
- 3-Oxohexanoyl-[acyl-carrier protein] + H+ + NADPH <-> (R)-3-Hydroxyhexanoyl-[acyl-carrier protein] + NADP+ in the cytosol. 3-oxoacyl-[acyl-carrier-protein] reductase (n-C6:0) (EC 1.1.1.100), encoded by WIS_RS21405 or WIS_RS19070.
- (R)-3-Hydroxyhexanoyl-[acyl-carrier protein] -> H2O + trans-Hex-2-enoyl-[acyl-carrier protein] in the cytosol. 3-hydroxyacyl-[acyl-carrier-protein] dehydratase (n-C6:0) (EC 4.2.1.59), no gene assigned.
- H+ + NADH + trans-Hex-2-enoyl-[acyl-carrier protein] -> Hexanoyl-ACP (n-C6:0ACP) + NAD+ in the cytosol. enoyl-[acyl-carrier-protein] reductase (NADH) (n-C6:0) (EC 1.3.1.9), encoded by WIS_RS18155.
- H+ + Hexanoyl-ACP (n-C6:0ACP) + Malonyl-[acyl-carrier protein] -> 3-Oxooctanoyl-[acyl-carrier protein] + acyl carrier protein + CO2 in the cytosol. 3-oxoacyl-[acyl-carrier-protein] synthase (n-C8:0) (EC 2.3.1.41), encoded by (WIS_RS19060 and WIS_RS19080) or WIS_RS12250.
- 3-Oxooctanoyl-[acyl-carrier protein] + H+ + NADPH <-> (R)-3-Hydroxyoctanoyl-[acyl-carrier protein] + NADP+ in the cytosol. 3-oxoacyl-[acyl-carrier-protein] reductase (n-C8:0) (EC 1.1.1.100), encoded by WIS_RS19070 or WIS_RS21405.
- (R)-3-Hydroxyoctanoyl-[acyl-carrier protein] -> H2O + trans-Oct-2-enoyl-[acyl-carrier protein] in the cytosol. 3-hydroxyacyl-[acyl-carrier-protein] dehydratase (n-C8:0) (EC 4.2.1.59), no gene assigned.
- H+ + NADH + trans-Oct-2-enoyl-[acyl-carrier protein] -> NAD+ + Octanoyl-ACP (n-C8:0ACP) in the cytosol. enoyl-[acyl-carrier-protein] reductase (NADH) (n-C8:0) (EC 1.3.1.9), encoded by WIS_RS18155.
- 6-methyl-heptanoyl-ACP + H+ + Malonyl-[acyl-carrier protein] -> 8-methyl-3-oxo-nonanoyl-ACP + acyl carrier protein + CO2 in the cytosol. 6-methyl-heptanoyl-ACPmalonyl-[acyl-carrier-protein] C-acyltransferase (decarboxylating) (EC 2.3.1.41), encoded by WIS_RS19080 and WIS_RS19060.
- 8-methyl-3-oxo-nonanoyl-ACP + H+ + NADPH <-> 8-methyl-3-hydroxy-nonanoyl-ACP + NADP+ in the cytosol. 8-methyl-3-oxo-nonanoyl-ACPNADP+ oxidoreductase (EC 1.1.1.100), encoded by WIS_RS19070 or WIS_RS21405.
- 8-methyl-nonanoyl-ACP + H+ + Malonyl-[acyl-carrier protein] -> 10-methyl-3-oxo-undecanoyl-ACP + acyl carrier protein + CO2 in the cytosol. 8-methyl-nonanoyl-ACPmalonyl-[acyl-carrier-protein] C-acyltransferase (decarboxylating) (EC 2.3.1.41), encoded by WIS_RS19060 and WIS_RS19080.
- 10-methyl-3-oxo-undecanoyl-ACP + H+ + NADPH <-> 10-methyl-3-hydroxy-undecanoyl-ACP + NADP+ in the cytosol. 10-methyl-3-oxo-undecanoyl-ACPNADP+ oxidoreductase (EC 1.1.1.100), encoded by WIS_RS21405 or WIS_RS19070.
- Acetyl-ACP + H+ + Malonyl-[acyl-carrier protein] -> acyl carrier protein + Acetoacetyl-ACP + CO2 in the cytosol. beta-ketoacyl-ACP synthase (EC 2.3.1.41), encoded by (WIS_RS19080 and WIS_RS19060) or WIS_RS12250.
- Acetoacetyl-ACP + H+ + NADPH <-> (3R)-3-Hydroxyacyl-[acyl-carrier protein] + NADP+ in the cytosol. 3-oxoacyl-[acyl-carrier-protein] reductase (n-C4:0) (EC 1.1.1.100), encoded by WIS_RS21405 or WIS_RS19070.
- (3R)-3-Hydroxyacyl-[acyl-carrier protein] -> But-2-enoyl-[acyl-carrier protein] + H2O in the cytosol. 3-hydroxyacyl-[acyl-carrier-protein] dehydratase (n-C4:0) (EC 4.2.1.59), no gene assigned.
- But-2-enoyl-[acyl-carrier protein] + H+ + NADH -> Butyryl-ACP (n-C4:0ACP) + NAD+ in the cytosol. enoyl-[acyl-carrier-protein] reductase (NADH) (n-C4:0) (EC 1.3.1.9), encoded by WIS_RS18155.
- 12-methyl-trans-tridec-2-enoyl-ACP + H+ + NADH -> 12-methyl-tridecanoyl-ACP + NAD+ in the cytosol. 12-methyl-trans-tridec-2-enoyl-ACPNAD+ oxidoreductase (A-specific) (EC 1.3.1.9), encoded by WIS_RS18155.
- 14-methyl-trans-pentadec-2-enoyl-ACP + H+ + NADH -> 14-methyl-pentadecanoyl-ACP + NAD+ in the cytosol. 14-methyl-trans-pentadec-2-enoyl-ACPNAD+ oxidoreductase (A-specific) (EC 1.3.1.9), encoded by WIS_RS18155.
- 4-methyl-trans-pent-2-enoyl-ACP + H+ + NADH -> 4-methyl-pentanoyl-ACP + NAD+ in the cytosol. 4-methyl-trans-pent-2-enoyl-ACPNAD+ oxidoreductase (A-specific) (EC 1.3.1.9), encoded by WIS_RS18155.
- 6-methyl-trans-hept-2-enoyl-ACP + H+ + NADH -> 6-methyl-heptanoyl-ACP + NAD+ in the cytosol. 6-methyl-trans-hept-2-enoyl-ACPNAD+ oxidoreductase (A-specific) (EC 1.3.1.9), encoded by WIS_RS18155.
- 8-methyl-trans-non-2-enoyl-ACP + H+ + NADH -> 8-methyl-nonanoyl-ACP + NAD+ in the cytosol. 8-methyl-trans-non-2-enoyl-ACPNAD+ oxidoreductase (A-specific) (EC 1.3.1.9), encoded by WIS_RS18155.
- 2-Methylprop-2-enoyl-CoA + H2O -> (S)-3-Hydroxyisobutyryl-CoA in the cytosol. 3-hydroxyacyl-CoA dehydratase (3-hydroxyisobutyryl-CoA) (EC 4.2.1.17), encoded by WIS_RS12165 or WIS_RS04500.
- 2-methylcrotonoyl-CoA(4-) + H2O <-> (2S,3S)-3-hydroxy-2-methylbutanoyl-CoA(4-) in the cytosol. 2-Methylprop-2-enoyl-CoA (2-Methylbut-2-enoyl-CoA) (EC 4.2.1.17), encoded by WIS_RS12165 or WIS_RS04500.
- (2S,3S)-3-hydroxy-2-methylbutanoyl-CoA(4-) + NAD+ <-> 2-methylacetoacetyl-CoA(4-) + H+ + NADH in the cytosol. 3-hydroxyacyl-CoA dehydrogenase (2-Methylacetoacetyl-CoA) (EC 1.1.1.35), encoded by (unknown gene and (WIS_RS04500 or WIS_RS12165)) or (WIS_RS04500 or WIS_RS12165).
- ATP + CoA + tetradecanoate (n-C14:0) -> AMP + Diphosphate + Tetradecanoyl-CoA (n-C14:0CoA) in the cytosol. Fatty-Acid- Coenzyme A Ligase (Tetradecanoate) (EC 6.2.1.3), encoded by WP_032139926.1 or WIS_RS15400.
- ATP + CoA + Hexadecanoate (n-C16:0) -> AMP + Palmitoyl-CoA (n-C16:0CoA) + Diphosphate in the cytosol. C160 Fatty Acid Activation (EC 6.2.1.3), encoded by WP_032139926.1 or WIS_RS15400.
- ATP + CoA + Hexadecenoate (n-C16:1) <-> AMP + Hexadecenoyl-CoA (n-C16:1CoA) + Diphosphate in the cytosol. Fatty-Acid- Coenzyme A Ligase (Hexadecenoate), encoded by WP_032139926.1 or WIS_RS15400.
- ATP + CoA + octadecanoate (n-C18:0) -> AMP + Diphosphate + Stearoyl-CoA (n-C18:0CoA) in the cytosol. C180 Fatty Acid Activation (EC 6.2.1.3), encoded by WIS_RS15400 or WP_032139926.1.
- ATP + CoA + octadecenoate (n-C18:1) -> AMP + Octadecenoyl-CoA (n-C18:1CoA) + Diphosphate in the cytosol. C181 Fatty Acid Activation (EC 6.2.1.3), encoded by WIS_RS15400 or WP_032139926.1.
- ATP + CoA + Fatty acid (Anteiso-C15:0) <-> fa4coa,Anteiso-C15:0 CoA Anteisopentadecanoyl-CoA + AMP + Diphosphate in the cytosol. fatty-acid--CoA ligase (ANTEISO15) (EC 6.2.1.3), encoded by WIS_RS15400 or WP_032139926.1.
- ATP + CoA + Fatty acid (Anteiso-C17:0) <-> fa12coa,Anteiso-C17:0 CoA Anteisoheptadecanoyl-CoA + AMP + Diphosphate in the cytosol. fatty-acid--CoA ligase (ANTEISO17) (EC 6.2.1.3), encoded by WP_032139926.1 or WIS_RS15400.
- ATP + CoA + Fatty acid (Iso-C14:0) <-> AMP + fa1coa,Iso-C14:0 CoA Isotetradecanoyl-CoA + Diphosphate in the cytosol. fatty-acid--CoA ligase (ISO14) (EC 6.2.1.3), encoded by WP_032139926.1 or WIS_RS15400.
- ATP + CoA + Fatty acid (Iso-C15:0) <-> AMP + fa3coa,Iso-C15:0 CoA Isopentadecanoyl-CoA + Diphosphate in the cytosol. fatty-acid--CoA ligase (ISO15) (EC 6.2.1.3), encoded by WIS_RS15400 or WP_032139926.1.
- ATP + CoA + Fatty acid (iso-C16:0) <-> AMP + fa6coa,Iso-C16:0 CoA Isohexadecanoyl-CoA + Diphosphate in the cytosol. fatty-acid--CoA ligase (ISO16) (EC 6.2.1.3), encoded by WIS_RS15400 or WP_032139926.1.
- ATP + CoA + Fatty acid (Iso-C17:0) <-> AMP + fa11coa, Iso-C17:0 CoA Isoheptadecanoyl-CoA + Diphosphate in the cytosol. fatty-acid--CoA ligase (ISO17) (EC 6.2.1.3), encoded by WP_032139926.1 or WIS_RS15400.
- Acetoacetyl-CoA + H+ + NADH <-> (S)-3-hydroxybutanoyl-CoA(4-) + NAD+ in the cytosol. 3-hydroxyacyl-CoA dehydrogenase (acetoacetyl-CoA) (EC 1.1.1.35), encoded by ((WIS_RS04500 or WIS_RS12165) and unknown gene) or (WIS_RS12165 or WIS_RS04500).
- (S)-3-hydroxybutanoyl-CoA(4-) <-> crotonoyl-CoA(4-) + H2O in the cytosol. 3-hydroxyacyl-CoA dehydratase (3-hydroxybutanoyl-CoA) (EC 4.2.1.17), encoded by WIS_RS12165 or WIS_RS04500.
- 3-Oxohexanoyl-CoA + H+ + NADH <-> (S)-3-Hydroxyhexanoyl-CoA + NAD+ in the cytosol. 3-hydroxyacyl-CoA dehydrogenase (3-oxohexanoyl-CoA) (EC 1.1.1.35), encoded by (unknown gene and (WIS_RS04500 or WIS_RS12165)) or (WIS_RS12165 or WIS_RS04500).
- 3-Oxooctanoyl-CoA + H+ + NADH <-> (S)-3-Hydroxyoctanoyl-CoA + NAD+ in the cytosol. 3-hydroxyacyl-CoA dehydrogenase (3-oxooctanoyl-CoA) (EC 1.1.1.35), encoded by (unknown gene and (WIS_RS04500 or WIS_RS12165)) or (WIS_RS04500 or WIS_RS12165).
- (S)-3-Hydroxyoctanoyl-CoA <-> H2O + trans-Oct-2-enoyl-CoA in the cytosol. 3-hydroxyacyl-CoA dehydratase (3-hydroxyoctanoyl-CoA) (EC 4.2.1.17), encoded by WIS_RS04500 or WIS_RS12165.
- 3-Oxodecanoyl-CoA + H+ + NADH <-> (S)-3-Hydroxydecanoyl-CoA + NAD+ in the cytosol. 3-hydroxyacyl-CoA dehydrogenase (3-oxodecanoyl-CoA) (EC 1.1.1.35), encoded by (unknown gene and (WIS_RS12165 or WIS_RS04500)) or (WIS_RS12165 or WIS_RS04500).
- (S)-3-Hydroxydecanoyl-CoA <-> trans-Dec-2-enoyl-CoA + H2O in the cytosol. 3-hydroxyacyl-CoA dehydratase (3-hydroxydecanoyl-CoA) (EC 4.2.1.17), encoded by WIS_RS12165 or WIS_RS04500.
- 3-Oxododecanoyl-CoA + H+ + NADH <-> (S)-3-Hydroxydodecanoyl-CoA + NAD+ in the cytosol. 3-hydroxyacyl-CoA dehydrogenase (3-oxododecanoyl-CoA) (EC 1.1.1.35), encoded by ((WIS_RS12165 or WIS_RS04500) and unknown gene) or (WIS_RS04500 or WIS_RS12165).
- (S)-3-Hydroxydodecanoyl-CoA <-> trans-Dodec-2-enoyl-CoA + H2O in the cytosol. 3-hydroxyacyl-CoA dehydratase (3-hydroxydodecanoyl-CoA) (EC 4.2.1.17), encoded by WIS_RS12165 or WIS_RS04500.
- 3-Oxotetradecanoyl-CoA + H+ + NADH <-> (S)-3-Hydroxytetradecanoyl-CoA + NAD+ in the cytosol. 3-hydroxyacyl-CoA dehydrogenase (3-oxotetradecanoyl-CoA) (EC 1.1.1.35), encoded by ((WIS_RS12165 or WIS_RS04500) and unknown gene) or (WIS_RS04500 or WIS_RS12165).
- (S)-3-Hydroxytetradecanoyl-CoA <-> H2O + trans-Tetradec-2-enoyl-CoA in the cytosol. 3-hydroxyacyl-CoA dehydratase (3-hydroxytetradecanoyl-CoA) (EC 4.2.1.17), encoded by WIS_RS04500 or WIS_RS12165.
- 3-oxopalmitoyl-CoA(4-) + H+ + NADH <-> (S)-3-Hydroxyhexadecanoyl-CoA + NAD+ in the cytosol. 3-hydroxyacyl-CoA dehydrogenase (3-oxohexadecanoyl-CoA) (EC 1.1.1.35), encoded by (unknown gene and (WIS_RS04500 or WIS_RS12165)) or (WIS_RS04500 or WIS_RS12165).
- (S)-3-Hydroxyhexadecanoyl-CoA <-> H2O + trans-Hexadec-2-enoyl-CoA in the cytosol. 3-hydroxyacyl-CoA dehydratase (3-hydroxyhexadecanoyl-CoA) (EC 4.2.1.17), encoded by WIS_RS04500 or WIS_RS12165.
- (3S)-3-Hydroxyadipyl-CoA + NAD+ -> H+ + NADH + 3-Oxoadipyl-CoA in the cytosol. 3-hydroxyadipyl-CoA dehydrogenase (NADH) (EC 1.1.1.35), encoded by (unknown gene and (WIS_RS12165 or WIS_RS04500)) or (WIS_RS04500 or WIS_RS12165).
- docosanoylcoa + H2O <-> CoA + Behenic acid + H+ in the cytosol. Palmitoyl Coenzyme A Hydrolase, encoded by WIS_RS23000 or WIS_RS13340.
- H2O + tetracosanoyl-CoA (n-C24:0CoA) <-> CoA + H+ + lignocerate in the cytosol. Palmitoyl Coenzyme A Hydrolase (EC 3.1.2.2), encoded by WIS_RS13340 or WIS_RS23000.
- H2O + nervonyl coenzyme A <-> CoA + H+ + nervonate in the cytosol. RE3237, encoded by WIS_RS13340 or WIS_RS23000.
- 11-cis-eicosenoyl-CoA + H2O <-> Eicosenoic acid + CoA + H+ in the cytosol. RE3238, encoded by WIS_RS13340 or WIS_RS23000.
- cis-13-docosenoyl-CoA + H2O <-> CoA + docosenoic acid (C22:1) + H+ in the cytosol. RE3239, encoded by WIS_RS23000 or WIS_RS13340.